gapfilled_cpd00001_c0 (C-CoMP-STC/GEM-mit1002): Pyruvate metabolism
Organism: an organism or community that the file does not name
13 reactions and 16 genes.
The model file names no subsystems; reactions are grouped by the subsystem or pathway that their identifiers have in BiGG, VMH, KEGG or MetaCyc, so a group may be only a fragment of its pathway.

- Phosphate + Oxaloacetate + H+ <=> H2O + CO2 + Phosphoenolpyruvate in the cytosol. phosphate:oxaloacetate carboxy-lyase (adding phosphate;phosphoenolpyruvate-forming) (EC 4.1.1.31), encoded by 3379.
- H2O + NAD + L-Lactaldehyde <=> NADH + 2 H+ + L-Lactate in the cytosol. (S)-lactaldehyde:NAD+ oxidoreductase (EC 1.2.1.-, 1.2.1.21, 1.2.1.22), encoded by 3191.
- 2 Cytochrome c3+ + L-Lactate <=> Pyruvate + 2 H+ + 2 Cytochrome c2+ in the cytosol. (S)-Lactate:ferricytochrome-c 2-oxidoreductase (EC 1.1.2.3), encoded by 3189 or 3602 or 3221.
- H2O + ATP + Pyruvate => Phosphate + AMP + Phosphoenolpyruvate + 3 H+ in the cytosol. ATP:pyruvate,water phosphotransferase (EC 2.7.9.2), encoded by 1741.
- NAD + D-Lactate <=> NADH + Pyruvate + H+ in the cytosol. (R)-Lactate:NAD+ oxidoreductase (EC 1.1.1.28), encoded by 3222 or 1895 or 2582.
- Acetyl-CoA + Formate <=> CoA + Pyruvate in the cytosol. Acetyl-CoA:formate C-acetyltransferase (EC 2.3.1.54), no gene assigned.
- L-Lactate <=> D-Lactate in the cytosol. lactate racemase (EC 5.1.2.1), no gene assigned.
- H2O + Acetylphosphate => Phosphate + Acetate + H+ in the cytosol. Acetyl phosphate phosphohydrolase (EC 3.6.1.7), encoded by 272.
- H2O + (R)-S-Lactoylglutathione => GSH + H+ + D-Lactate in the cytosol. (R)-S-Lactoylglutathione hydrolase (EC 3.1.2.6), encoded by 2409.
- (R)-S-Lactoylglutathione <=> GSH + 2-Oxopropanal in the cytosol. (R)-S-Lactoylglutathione methylglyoxal-lyase (isomerizing) (EC 4.4.1.5), encoded by 1210 or 2828.
- H2O + Acetyl-CoA + Glyoxalate => CoA + H+ + L-Malate in the cytosol. acetyl-CoA:glyoxylate C-acetyltransferase (thioester-hydrolysing, carboxymethyl-forming) (EC 2.3.3.9, 4.1.3.2), encoded by 2735.
- NAD + L-Malate => NADH + CO2 + Pyruvate in the cytosol. (S)-malate:NAD+ oxidoreductase (decarboxylating) (EC 1.1.1.38, 1.1.1.39), encoded by 439.
- NADP + L-Malate => NADPH + CO2 + Pyruvate in the cytosol. (S)-Malate:NADP+ oxidoreductase(oxaloacetate-decarboxylating) (EC 1.1.1.40), encoded by 3548.